A KEGG organism pathway
Organism: Halobacterium sp. NMX12-1 (Prokaryotes > Archaea > Methanobacteriota > Halobacterium)
The steps and any description are KEGG's general ones. This genome's genes are matched to them by orthology.
Only part of this genome's gene assignments is listed here.

Reaction sequence 1
1. Phosphoenolpyruvate + CO2 => Oxaloacetate. Orthophosphate + Oxaloacetate <=> H2O + Phosphoenolpyruvate + CO2 (R00345, EC 4.1.1.31). Catalysed by phosphoenolpyruvate carboxylase: ppc (ABSL23_09565), ppc (ABSL23_16695).
2. Oxaloacetate <=> (S)-Malate. (S)-Malate + NAD+ <=> Oxaloacetate + NADH + H+ (R00342, EC 1.1.1.37). Catalysed by malate dehydrogenase: mdh (ABSL23_04655).

Further reactions
  Pyruvate <=> Acetyl-CoA. 2 Reduced ferredoxin + Acetyl-CoA + CO2 + 2 H+ <=> 2 Oxidized ferredoxin + Pyruvate + CoA (R01196, EC 1.2.7.1). Catalysed by pyruvate ferredoxin oxidoreductase beta subunit: ABSL23_13605.
  Pyruvate + Thiamin diphosphate => 2-(alpha-Hydroxyethyl)thiamine diphosphate. Pyruvate + Thiamin diphosphate <=> 2-(alpha-Hydroxyethyl)thiamine diphosphate + CO2 (R00014, EC 1.2.4.1). Catalysed by pyruvate dehydrogenase E1 component subunit alpha: pdhA (ABSL23_04890); pyruvate dehydrogenase E1 component subunit beta: ABSL23_04885.
  2-(alpha-Hydroxyethyl)thiamine diphosphate + Enzyme N6-(lipoyl)lysine <=> [Dihydrolipoyllysine-residue acetyltransferase] S-acetyldihydrolipoyllysine + Thiamin diphosphate (R03270, EC 1.2.4.1). Catalysed by pyruvate dehydrogenase E1 component subunit alpha: pdhA; pyruvate dehydrogenase E1 component subunit beta: ABSL23_04885.
  Enzyme N6-(dihydrolipoyl)lysine <=> Enzyme N6-(lipoyl)lysine. Enzyme N6-(dihydrolipoyl)lysine + NAD+ <=> Enzyme N6-(lipoyl)lysine + NADH + H+ (R07618, EC 1.8.1.4). Catalysed by dihydrolipoyl dehydrogenase: lpdA (ABSL23_04875).
  Pyruvate <=> Phosphoenolpyruvate. ATP + Pyruvate + H2O <=> AMP + Phosphoenolpyruvate + Orthophosphate (R00199, EC 2.7.9.2). Catalysed by pyruvate, water dikinase: ppsA (ABSL23_07330).
  Phosphoenolpyruvate => Pyruvate. ATP + Pyruvate <=> ADP + Phosphoenolpyruvate (R00200, EC 2.7.1.40). Catalysed by pyruvate kinase: pyk (ABSL23_07300).
  Acetate <=> Acetyl-CoA. ATP + Acetate + CoA <=> ADP + Acetyl-CoA + Orthophosphate (R00229, EC 6.2.1.13). Catalysed by acetate---CoA ligase (ADP-forming) subunit beta: ABSL23_11990; acetate---CoA ligase (ADP-forming): ABSL23_00970.
  Acetyl-CoA => Acetoacetyl-CoA. 2 Acetyl-CoA <=> CoA + Acetoacetyl-CoA (R00238, EC 2.3.1.9). Catalysed by acetyl-CoA C-acetyltransferase: ABSL23_00680, ABSL23_07480, ABSL23_10525.
  Phosphoenolpyruvate => Pyruvate. Nucleoside triphosphate + Pyruvate <=> NDP + Phosphoenolpyruvate (R02320, EC 2.7.1.40). Catalysed by pyruvate kinase: pyk.

This pathway is Pyruvate metabolism - Halobacterium sp. NMX12-1.
KEGG pathway hanx00620
Class: Metabolism > Carbohydrate metabolism

Modules complete in this genome
  CAM (Crassulacean acid metabolism), dark (M00168)
